Mycoplasma pulmonis UAB CTIP SEED model (ModelSEED/ProjectNotebooks): Exchange and demand reactions
Organism: Mycoplasmopsis pulmonis UAB CTIP
62 reactions.

Boundary reactions, extracellular, both ways: Mg; ala-L-Thr-L; Riboflavin; Urea; H+; Na+; met-L-ala-L; Zn2+; L-Isoleucine; Gly-Leu; Co2+; Gly-Gln; Maltose; Ca2+; Ala-Leu; Nicotinamide ribonucleotide; H2O; ala-L-glu-L; O2; Cu2+; D-Glucose; chromate; gly-asp-L; L-Arginine; Gly-Cys; gly-pro-L; PAN; CO2; Sulfate; L-alanylglycine; K+; Cytidine; Thyminose; Amylotriose; Ala-His; Gly-Phe; Spermidine; D-Ribose; L-Valine; Cl-; ala-L-asp-L; Gly-Tyr; Adenosine; Phosphate; gly-glu-L; Glycerol; L-Tryptophan; Maltohexaose; gly-asn-L; N-Acetyl-D-glucosamine; L-Lysine; L-Arabinose; fe3; Putrescine; Fe2+; Folate; L-Alanine; Cys-Gly; Mn2+; Gly-Met; Ala-Gln.

Boundary reactions, cytosol, both ways: Biomass.